One subsystem of Reduced_model_CF_WT_P6_Bio142 (LewisLabUCSD/iCHO3K), a genome-scale metabolic model of an organism or community that the file does not name: 73 reactions and 118 genes.

reaction | equation | compartment | EC | gene rule | PMID
glycerol kinase | atp c10h12n5o13p3 + glycerol -> H+ + adp c10h12n5o10p2 + glycerol 3-phosphate | mitochondrion | 2.7.1.30 | Gk5 | -
CDP-Diacylglycerol-Glycerol-3-Phosphate 3-Phosphatidyltransferase | glycerol 3-phosphate + cytidine-5'-diphosphate-diacylglycerol -> H+ + cmp c9h12n3o8p + phosphatidyl glycerol phosphate | mitochondrion | - | Pgs1 | -
glycerol-3-phosphate acyltransferase | glycerol 3-phosphate + rtotalcoa -> CoA + lysophosphatidic acid | mitochondrion | - | Gpam or Gpat2 | -
1-acylglycerol-3-phosphate O-acyltransferase 1 | rtotal2coa + lysophosphatidic acid -> CoA + phosphatidate(2-) | mitochondrion | - | Agpat5 or Gpat2 or Agpat4 or Abhd5 or Mboat2 or Gpat3 or Agpat2 or Agpat1 or Agpat5 or Agpat3 or Lclat1 | -
phosphatidate cytidylyltransferase | H+ + ctp c9h12n3o14p3 + phosphatidate(2-) -> diphosphate + cytidine-5'-diphosphate-diacylglycerol | mitochondrion | - | Cds1 or Cds2 | -
CDP-Diacylglycerol:Phosphatidylglycerol 3-Phosphatidyltransferase | cytidine-5'-diphosphate-diacylglycerol + phosphatidylglycerol(1-) -> H+ + cmp c9h12n3o8p + cardiolipin | mitochondrion | - | Crls1 | -
Formate Dehydrogenase | 2 H+ + 2 NADPH + palmitoyl-coa (n-c16:0coa) -> CoA + 2 NADP+ + hexadecanol | peroxisome | - | LOC100758702 or Far1 | -
1-Acyl-Glycerone-3-Phosphate:Long-Chain-Alcohol O-3-Phospho-2-Oxopropanyltransferase | Dihydroxyacetone phosphate acyl ester + hexadecanol -> hexadecanoate (n-c16:0) + o-alkylglycerone phosphate(2-) | peroxisome | - | Agps | -
ATP:Glycerone Phosphotransferase | atp c10h12n5o13p3 + dihydroxyacetone -> H+ + adp c10h12n5o10p2 + dihydroxyacetone phosphate | extracellular space | - | Tkfc | -
Phosphatidylserine decarboxylase | H+ + phosphatidylserine -> co2 + phosphatidylethanolamine | mitochondrion | - | Pisd | -
phosphatidylethanolamine N-methyltransferase | 3 s-adenosyl-l-methionine + phosphatidylethanolamine -> 3 H+ + 3 s-adenosyl-l-homocysteine + phosphatidylcholine | mitochondrion | - | Pemt | -
choline phosphatase | h2o + phosphatidylcholine -> H+ + choline c5h14no + phosphatidate(2-) | mitochondrion | - | Pld1 | -
Acylglycerol kinase | atp c10h12n5o13p3 + Diacylglycerol -> H+ + adp c10h12n5o10p2 + phosphatidate(2-) | mitochondrion | - | Agk | -
Beta-Galactosidase, Lysosomal | h2o + ganglioside gm1 -> d-galactose + n-acetyl-beta-d-galactosaminyl-(1->4)-[alpha-n-acetylneuraminosyl-(2->3)]-beta-d-galactosyl-beta-d-glucosyl-(1<->1)-ceramide anion | lysosome | - | (Ctsa and Glb1 and Galns and Neu1 and Psap) or (Ctsa and Glb1 and Galns and Neu1 and Gm2a) or (Ctsa and Glb1 and Psap) or (Ctsa and Glb1 and Gm2a) | -
Hexosaminidase A, Lysosomal | h2o + n-acetyl-beta-d-galactosaminyl-(1->4)-[alpha-n-acetylneuraminosyl-(2->3)]-beta-d-galactosyl-beta-d-glucosyl-(1<->1)-ceramide anion -> n-acetyl-d-galactosamine + alpha-n-acetylneuraminosyl-(2->3)-beta-d-galactosyl-(1->4)-beta-d-glucosylceramide(1-); gm3 | lysosome | - | Hexa and (LOC100756951 or LOC100756663 or LOC100766960) and Gm2a | -
Diacylglycerol phosphate kinase | atp c10h12n5o13p3 + Diacylglycerol -> H+ + adp c10h12n5o10p2 + phosphatidate(2-) | cytosol | - | Agk | -
phosphatidate cytidylyltransferase | H+ + phosphatidate(2-) + ctp c9h12n3o14p3 -> diphosphate + cytidine-5'-diphosphate-diacylglycerol | cytosol | - | Cds1 or Cds2 | -
phosphatidyl-CMP: glycerophosphate phosphatidyltransferase | glycerol 3-phosphate + cytidine-5'-diphosphate-diacylglycerol -> H+ + cmp c9h12n3o8p + phosphatidyl glycerol phosphate | cytosol | - | Pgs1 | -
alkyl acylglycerol phosphoethanolamine transferase | H+ + 1-alkyl 2-acylglycerol + cdpethanolamine c11h19n4o11p2 <-> h2o + cmp c9h12n3o8p + 1-alkyl 2-acylglycerol 3-phosphoethanolamine | cytosol | - | Cept1 | -
phosphatidylinositol synthase (Homo sapiens) | cytidine-5'-diphosphate-diacylglycerol + myo-inositol <-> H+ + 1-phosphatidyl-1d-myo-inositol(1-) + cmp c9h12n3o8p | cytosol | - | Cdipt | -
phosphatidylinositol 4-kinase | atp c10h12n5o13p3 + 1-phosphatidyl-1d-myo-inositol(1-) -> H+ + adp c10h12n5o10p2 + 1-phosphatidyl-1d-myo-inositol 4-phosphate(3-) | cytosol | - | Pi4kb or Pi4k2a or Pi4ka | -
phosphatidylinositol 4-phosphate 5-kinase | atp c10h12n5o13p3 + 1-phosphatidyl-1d-myo-inositol 4-phosphate(3-) -> H+ + adp c10h12n5o10p2 + phosphatidylinositol 4,5-bisphosphate | cytosol | - | LOC100750926 or Pip5k1a or Pip5k1c | -
phospholipase A2 (phosphatidylinositol) | h2o + 1-phosphatidyl-1d-myo-inositol(1-) -> H+ + r total 2 position + lysophosphatidylinositol | cytosol | - | Pla2g4a or Pla2g4c or Pla2g4d or Pla2g4e or Pla2g4f or Pla2g6 or Pnpla1 or Pla2g4b | -
alkyl glycerol phosphate acyltransferase | H+ + r total 2 position + o-alkylglycerone phosphate(2-) -> h2o + 1-alkyl 2-acylglycerol 3-phosphate | cytosol | - | Agpat1 | -
alkyl glycerol phosphate hydrolase | h2o + 1-alkyl 2-acylglycerol 3-phosphate -> phosphate + 1-alkyl 2-acylglycerol | cytosol | - | - | -
CDPethanolamine:1-Alkyl-2-Acylglycerol Ethanolaminephosphotransferase | 1-alkyl 2-acylglycerol + cdpethanolamine c11h19n4o11p2 -> cmp c9h12n3o8p + 1-alkyl 2-acylglycerol 3-phosphoethanolamine | cytosol | - | Cept1 or Selenoi | -
alkyl acylglycerol phosphocholine transferase | cdpcholine c14h25n4o11p2 + 1-alkyl 2-acylglycerol -> H+ + h2o + 1-alkyl 2-acylglycerol 3-phosphocholine + cmp c9h12n3o8p | cytosol | - | Cept1 | -
Phospholipase A2 - Alkyl Acyl Pchol | h2o + 1-alkyl 2-acylglycerol 3-phosphocholine -> H+ + 1-alkyl 2-lysoglycerol 3-phosphocholine + r total 2 position | cytosol | - | Pla2g4a or Pla2g4c or Pla2g4d or Pla2g4e or Pla2g4f or Pla2g6 or Pnpla1 or LOC100768312 or Pla2g4b or Pla2g6 | -
Acyl Coenzyme A:1-Alkyl-Sn-Glycero-3-Phosphocholine O-Acyltransferase | rtotalcoa c + 1-alkyl 2-lysoglycerol 3-phosphocholine -> CoA + 1-alkyl 2-acylglycerol 3-phosphocholine | cytosol | - | Lpcat2 or Lpcat3 or LOC103161085 or Lpcat4 | -
alkyl glycerol phosphocholine acetyl transferase | acetyl-coa + 1-alkyl 2-lysoglycerol 3-phosphocholine -> CoA + 1-alkyl 2-acteylglycerol 3-phosphocholine | cytosol | - | LOC100768815 or Lpcat2 or LOC103161085 or Lpcat3 or Lpcat4 or Lpgat1 | -
Platelet-activating factor acetylhydrolase | h2o + 1-alkyl 2-acteylglycerol 3-phosphocholine -> H+ + acetate + 1-alkyl 2-lysoglycerol 3-phosphocholine | cytosol | - | Pafah2 or (LOC100774126 and Pafah1b3) or Pafah1b1 or LOC100774126 or Pafah1b3 | -
Lysophosphatidylinositol acyltransferase | rtotalcoa c + lysophosphatidylinositol -> CoA + 1-phosphatidyl-1d-myo-inositol(1-) | cytosol | - | Mboat7 | -
Phosphatidylglycerol phosphate phosphatase (cho) | h2o + phosphatidyl glycerol phosphate -> phosphate + phosphatidylglycerol(1-) | cytosol | - | Ptpmt1 | -
phospholipase A2 (phosphatidylglycerol) | h2o + phosphatidylglycerol(1-) -> H+ + r total 2 position + 1 acyl phosphoglycerol | cytosol | - | Pla2g2d or Pla2g10 or Pla2g2e or Pla2g2a | -
Lysophosphatidylglycerol acyltransferase | rtotalcoa c + 1 acyl phosphoglycerol -> CoA + phosphatidylglycerol(1-) | cytosol | - | Mboat1 or Lpgat1 | -
Alpha-Galactosidase, Lysosomal | h2o + trihexosyl ceramide -> d-galactose + galactosyl glucosyl ceramide | lysosome | - | Gla and Psap | -
1- (Sn-Glycero-3-Phospho)-1D-Myo-Inositol Glycerophosphohydrolase | h2o + sn-glycero-3-phospho-1-inositol -> H+ + glycerol 3-phosphate + myo-inositol | cytosol | - | Gde1 | -
Glycerol-3-Phosphate Dehydrogenase (NAD) | NAD+ + glycerol 3-phosphate <-> H+ + NADH + dihydroxyacetone phosphate | cytosol | 1.1.1.8, 1.1.1.94 | Gpd1 or Gpd1l | -
Glycerol-3-Phosphate Dehydrogenase [NAD (P)+] | H+ + NADPH + dihydroxyacetone phosphate -> NADP+ + glycerol 3-phosphate | cytosol | - | Gpd1 | -
glycerol-3-phosphate acyltransferase | glycerol 3-phosphate + rtotalcoa c -> CoA + lysophosphatidic acid | cytosol | - | Gpam or Gpat3 or Gpat4 or Gpat2 | -
alkaline phosphatase | h2o + dihydroxyacetone phosphate -> phosphate + glycerone, dihydroxyacetone | cytosol | 3.1.3, 3.1.3.1, 3.1.3.2 | LOC100751774 or Alpl or LOC100751196 or LOC113833527 or LOC100750903 | -
dihydroxyacetone kinase | atp c10h12n5o13p3 + glycerone, dihydroxyacetone -> H+ + adp c10h12n5o10p2 + dihydroxyacetone phosphate | cytosol | 2.7.1.29 | Tkfc | -
Sn-Glycero-3-Phospho-1-Inositol Inositolphosphohydrolase | h2o + sn-glycero-3-phospho-1-inositol <-> H+ + glycerol + 1d-myo-inositol 1-phosphate(2-) | cytosol | - | Gdpd2 | -
Ceramide phosphate Phosphatase | h2o + ceramide 1-phosphate(2-) -> phosphate + n-acylsphingosine | cytosol | - | Plpp3 or Plpp1 or Plpp2 or Plpp5 or Plpp7 | -
GapFill-R02056 | s-adenosyl-l-methionine + phosphatidylethanolamine <-> s-adenosyl-l-homocysteine + phosphatidyl-n-methylethanolamine | cytosol | - | Pemt | -
RE0066 | s-adenosyl-l-methionine + phosphatidyl-n-methylethanolamine -> 2 H+ + s-adenosyl-l-homocysteine + phosphatidyl-n-dimethylethanolamine | cytosol | 2.1.1.103, 2.1.1.16, 2.1.1.71 | - | -
S-Adenosyl-L-Methionine:Phosphatidyl-N-Dimethylethanolamine N-Methyltransferase | s-adenosyl-l-methionine + phosphatidyl-n-dimethylethanolamine -> s-adenosyl-l-homocysteine + phosphatidylcholine | cytosol | 2.1.1.16, 2.1.1.71 | Pemt | -
Phospholipase A2, cytosolic | h2o + phosphatidylcholine -> H+ + lysophosphatidylcholine + r total 2 position | cytosol | - | Pla2g6 or Pla2g3 or Pla2g4a or Pla2g12a or Pla2g5 or Pla2g2f or Pla2g4b or Pla2g4e or Pla2g4c or Pla2g4f or LOC100768312 or Pla2g2a or Pla2g2e or Pla2g4d | -
lysophospholipase | h2o + lysophosphatidylcholine -> H+ + rtotal c + sn-glycero-3-phosphocholine | cytosol | - | Pla2g4a or Lypla1 or LOC100759021 | -
Glycerophosphodiester phosphodiesterase (Glycerophosphocholine) | h2o + sn-glycero-3-phosphocholine -> H+ + glycerol 3-phosphate + choline c5h14no | cytosol | 3.1.4.2, 3.1.4.46 | Gpcpd1 | -
Phosphatidylserine synthase 1 cho | l-serine + phosphatidylcholine <-> phosphatidylserine + choline c5h14no | cytosol | - | Ptdss1 | -
Choline kinase | atp c10h12n5o13p3 + choline c5h14no -> H+ + adp c10h12n5o10p2 + choline phosphate c5h13no4p | cytosol | 2.7.1.32 | Chkb and Chka | -
choline phosphate cytididyltransferase | H+ + ctp c9h12n3o14p3 + choline phosphate c5h13no4p -> diphosphate + cdpcholine c14h25n4o11p2 | cytosol | 2.7.7.15 | Pcyt1a or Pcyt1b | -
choline phosphotransferase | Diacylglycerol + cdpcholine c14h25n4o11p2 -> H+ + phosphatidylcholine + cmp c9h12n3o8p | cytosol | - | Cept1 or Chpt1 | -
Phosphatidylserine synthase 2 cho | l-serine + phosphatidylethanolamine <-> phosphatidylserine + ethanolamine | cytosol | - | LOC100763873 or Ptdss2 or Ptdss1 | -
Ethanolamine kinase | atp c10h12n5o13p3 + ethanolamine -> H+ + adp c10h12n5o10p2 + ethanolamine phosphate c2h7no4p | cytosol | 2.7.1.82 | Etnk2 or Etnk1 or (Chkb and Chka) | -
phosphoethanolamine cytidyltransferase | H+ + ctp c9h12n3o14p3 + ethanolamine phosphate c2h7no4p -> diphosphate + cdpethanolamine c11h19n4o11p2 | cytosol | 2.7.7.14 | Pcyt2 | -
ethanolamine phosphotransferase | Diacylglycerol + cdpethanolamine c11h19n4o11p2 -> H+ + phosphatidylethanolamine + cmp c9h12n3o8p | cytosol | 2.7.8.1 | Cept1 or Selenoi | -
Phospholipase D | h2o + phosphatidylethanolamine -> H+ + phosphatidate(2-) + ethanolamine | cytosol | - | Pld1 or Pld3 or Pld2 or Pld4 | -
S-Adenosyl-L-Methionine:Phosphatidylethanolamine N-Methyltransferase | s-adenosyl-l-methionine + phosphatidylethanolamine -> 2 H+ + s-adenosyl-l-homocysteine + pe-nme-ld-pool | cytosol | - | Pemt | -
S-Adenosyl-L-Methionine:Phosphatidyl-N-Methylethanolamine N-Methyltransferase | s-adenosyl-l-methionine + pe-nme-ld-pool -> H+ + s-adenosyl-l-homocysteine + phosphatidyl-n-dimethylethanolamine | cytosol | - | Pemt | -
phospholipase A2 (phosphatidylethanolamine) | h2o + phosphatidylethanolamine -> H+ + lysophosphatidylethanolamine + r total 2 position | cytosol | - | Pla2g4d or Pla2g4f or Pla2g4b or Pla2g3 or Pla2g2f or LOC100761323 or Pla2g5 or Pla2g10 or Pla2g2d or Pla2g2e or Pla2g2a | -
Lysophospholipase | h2o + lysophosphatidylethanolamine -> H+ + r total 2 position + sn-glycerol-3-pe | cytosol | - | Lypla2 or Pnpla6 or Pla2g15 or Pla2g4a or Pnpla7 or Pnpla8 or Plb1 or Aspg or Clcf1 | -
Sn-Glycero-3-Phosphoethanolamine Glycerophosphohydrolase | h2o + sn-glycerol-3-pe -> H+ + glycerol 3-phosphate + ethanolamine | cytosol | - | Gpcpd1 | -
Lysophosphatidylethanolamine acyltransferase | lysophosphatidylethanolamine + rtotalcoa c -> CoA + phosphatidylethanolamine | cytosol | - | Lpcat2 or Lpcat3 or LOC103161085 or Lpcat4 | -
BiGGRxn49 | H+ + phosphatidylserine <-> co2 + phosphatidylethanolamine | cytosol | - | Pisd | -
Sphinganine 1-phosphate aldolase | ethanolamine phosphate c2h7no4p + hexadecanal c16h32o -> sphinganine 1 phosphate c18h39no5p | cytosol | - | Sgpl1 | -
phospholipase A2 (phosphatidylserine) | h2o + phosphatidylserine -> H+ + r total 2 position + lysophosphatidylserine | cytosol | - | Ddhd1 or Pla1a | -
Lysophosphatidylserine acyltransferase | rtotalcoa c + lysophosphatidylserine -> CoA + phosphatidylserine | cytosol | - | Lpcat3 or Lpcat4 or Mboat1 | -
Glycerophosphocholine Phosphodiesterase | h2o + sn-glycero-3-phosphocholine -> H+ + choline c5h14no + glycerol 2-phosphate | cytosol | - | Gpcpd1 | -
Lysophosphatidylcholine acyltransferase | rtotalcoa c + lysophosphatidylcholine -> CoA + phosphatidylcholine | cytosol | - | LOC100768815 or Lpcat2 or LOC103161085 or Lpcat3 or Lpcat4 | -
dilysocardiolipin acyltransferase | H+ + rtotalcoa c + 2,2'-dilysocardiolipin -> CoA + monolysocardiolipin | cytosol | - | Lclat1 | -
phospholipase A2 (monolysocardiolipin) | h2o + monolysocardiolipin -> 2 H+ + r total 2 position + 2,2'-dilysocardiolipin | cytosol | - | Pla2g4a or Pla2g4c or Pla2g4d or Pla2g4e or Pla2g4f or Pla2g6 or Pnpla1 or Pla2g4b | -

Subsystem: GLYCEROPHOSPHOLIPID METABOLISM